One subsystem of halo_metacyc_kegg (Halo-GEM), a genome-scale metabolic model of an organism that the file does not name: 10 reactions and 13 genes.

reaction | equation | compartment | EC | gene rule | PMID
phosphoglycerate enolase;phosphopyruvate hydratase | 2-phospho-D-glycerate ⇌ phosphoenolpyruvate + H2O | system | 4.2.1.11 | TD01GL000733 | -
pyruvate kinase | ADP + phosphoenolpyruvate + H+ → ATP + pyruvate | system | 2.7.1.40 | TD01GL001411 or TD01GL003014 | -
glucokinase;D-glucopyranose 6-kinase;hexokinase;ATP:D-glucose 6-phosphotransferase;alpha-D-glucopyranose 6-kinase | ATP + D-Glucose → ADP + D-glucose-6-phosphate + H+ | system | 2.7.1.1, 2.7.1.2 | TD01GL001443 | -
glucose-6-phosphate isomerase;phosphoglucose isomerase;phosphohexose isomerase;glucose 6-phosphate isomerase;Glucose-6-phosphate isomerase | D-glucose-6-phosphate ⇌ beta-D-fructofuranose 6-phosphate | system | 5.3.1.9 | TD01GL001404 or TD01GL002404 | -
6-phosphofructose kinase;6-phosphofructokinase | ATP + beta-D-fructofuranose 6-phosphate → ADP + beta-D-fructose 1,6-bisphosphate + H+ | system | 2.7.1.11 | TD01GL002038 | -
fructose-1,6-bisphosphate aldolase;D-fructose-1,6-bisphosphate D-glyceraldehyde-3-phosphate-lyase (glycerone-phosphate-forming);fructose bisphosphate aldolase;fructose-bisphosphate aldolase;D-fructose 1,6-bisphosphate aldolase | beta-D-fructose 1,6-bisphosphate ⇌ glycerone phosphate + D-glyceraldehyde 3-phosphate | system | 4.1.2.13 | TD01GL000048 | -
triosephosphate isomerase;D-glyceraldehyde-3-phosphate aldose-ketose-isomerase;triose phosphate isomerase;triose-phosphate isomerase | D-glyceraldehyde 3-phosphate ⇌ glycerone phosphate | system | 5.3.1.1 | TD01GL000357 | -
glyceraldehyde-3-phosphate dehydrogenase;NAD-dependent glyceraldehyde-3-phosphate dehydrogenase;glyceraldehyde 3-phosphate dehydrogenase;NAD+-dependent glyceraldehyde-3-phosphate dehydrogenase | D-glyceraldehyde 3-phosphate + NAD+ + phosphate ⇌ 3-phospho-D-glyceroyl phosphate + NADH + H+ | system | 1.2.1.12 | TD01GL001290 or TD01GL001582 | -
phosphoglycerate kinase;3-phosphoglycerate kinase | ATP + 3-phospho-D-glycerate ⇌ ADP + 3-phospho-D-glyceroyl phosphate | system | 2.7.2.3 | TD01GL000049 | -
2,3-bisphosphoglycerate-independent phosphoglycerate mutase;2,3-bisphosphoglycerate-dependent phosphoglycerate mutase;cofactor-independent phosphoglycerate mutase | 2-phospho-D-glycerate ⇌ 3-phospho-D-glycerate | system | 5.4.2.12 | TD01GL000030 | -

Subsystem: glycolysis III (from glucose)